One subsystem of SRR9222265.asm1 (Gibbons-Lab/2021_microbiome_course_data), a genome-scale metabolic model of an organism or community that the file does not name: 6 reactions and 4 genes.
The model file names no subsystems; reactions are grouped by the subsystem or pathway that their identifiers have in BiGG, VMH, KEGG or MetaCyc, so a group may be only a fragment of its pathway.

- Adenosyl-cobyric acid + 1-Aminopropan-2-ol + ATP => Adenosyl cobinamide + ADP + H+ + Phosphate in the cytosol. Adenosylcobinamide-phosphate synthase (EC 6.3.1.10), encoded by k141_88_6 or (k141_193_45 and k141_88_6).
- Adenosyl-cobyric acid + D-1-Aminopropan-2-ol O-phosphate + ATP => Adenosyl cobinamide phosphate + ADP + H+ + Phosphate in the cytosol. Adenosylcobinamide-phosphate synthase (EC 6.3.1.10), encoded by k141_88_6 or (k141_193_45 and k141_88_6).
- 4-Amino-5-hydroxymethyl-2-methylpyrimidine + CTP => 4-Amino-2-methyl-5-phosphomethylpyrimidine + CDP + H+ in the cytosol. Hydroxymethylpyrimidine kinase (CTP), encoded by k141_1_283.
- 4-Amino-5-hydroxymethyl-2-methylpyrimidine + UTP => 4-Amino-2-methyl-5-phosphomethylpyrimidine + H+ + UDP in the cytosol. Hydroxymethylpyrimidine kinase (UTP), encoded by k141_1_283.
- 4-Amino-5-hydroxymethyl-2-methylpyrimidine + GTP => 4-Amino-2-methyl-5-phosphomethylpyrimidine + GDP + H+ in the cytosol. Hydroxymethylpyrimidine kinase (GTP), encoded by k141_1_283.
- D-4'-Phosphopantothenate + CTP + L-Cysteine => N-((R)-4-Phosphopantothenoyl)-L-cysteine + CDP + H+ + Phosphate in the cytosol. Phosphopantothenate-cysteine ligase (EC 6.3.2.5), encoded by k141_1_589.

Genes: k141_88_6, k141_193_45, k141_1_283, k141_1_589

Subsystem: Vitamins and Cofactor Biosynthesis